One subsystem of KBase model GCF_000014025.1, a genome-scale metabolic model of Aliarcobacter butzleri RM4018: 9 reactions and 7 genes.
The model file names no subsystems; reactions are grouped by the subsystem or pathway that their identifiers have in BiGG, VMH, KEGG or MetaCyc, so a group may be only a fragment of its pathway.

reaction | equation | compartment | EC | gene rule | PMID
D-ribulose 5-phosphate formate-lyase (L-3,4-dihydroxybutan-2-one 4-phosphate-forming) | D-Ribulose5-phosphate → Formate + H+ + 3-4-dihydroxy-2-butanone4-phosphate | cytosol | 4.1.99.12 | ABU_RS06135 and ribA and ribB | -
5-amino-6-(D-ribitylamino)uracil butanedionetransferase | 4--1-D-Ribitylamino-5-aminouracil + 3-4-dihydroxy-2-butanone4-phosphate ⇌ 2 H2O + Phosphate + H+ + 6-7-Dimethyl-8--1-D-ribityllumazine | cytosol | 2.5.1.78 | ribH | -
6,7-Dimethyl-8-(1-D-ribityl)lumazine:6,7-dimethyl-8-(1-D-ribityl)lumazine 2,3-butanediyltransferase | H+ + 2 6-7-Dimethyl-8--1-D-ribityllumazine → Riboflavin + 4--1-D-Ribitylamino-5-aminouracil | cytosol | 2.5.1.9 | ribE | -
ATP:riboflavin 5'-phosphotransferase | ATP + Riboflavin ⇌ ADP + FMN + H+ | cytosol | 2.7.1.26 | ABU_RS09175 | -
ATP:FMN adenylyltransferase | ATP + FMN → PPi + FAD | cytosol | 2.7.7.2 | ABU_RS09175 | -
GTP 7,8-8,9-dihydrolase (diphosphate-forming) | 3 H2O + GTP → PPi + Formate + 3 H+ + 2,5-Diamino-6-(5'-phosphoribosylamino)-4-pyrimidineone | cytosol | 3.5.4.25 | ribA and ABU_RS06135 | -
2,5-Diamino-6-hydroxy-4-(5-phosphoribosylamino)-pyrimidine 2-aminohydrolase | H2O + H+ + 2,5-Diamino-6-(5'-phosphoribosylamino)-4-pyrimidineone → NH3 + 5-Amino-6--5-phosphoribosylaminouracil | cytosol | 3.5.4.26 | ribD | -
5-amino-6-(5-phosphoribitylamino)uracil:NADP+ 1'-oxidoreductase | NADP + 5-Amino-6--5-phosphoribitylaminouracil ⇌ NADPH + H+ + 5-Amino-6--5-phosphoribosylaminouracil | cytosol | 1.1.1.193 | ribD | -
pyrimidine phosphatase | H2O + 5-Amino-6--5-phosphoribitylaminouracil → Phosphate + 4--1-D-Ribitylamino-5-aminouracil | cytosol | 3.1.3.-, 3.1.3.104 | - | -

Subsystem: Riboflavin metabolism